One subsystem of P1_B11 (Mvgnu/glyclact), a genome-scale metabolic model of an organism or community that the file does not name: 8 reactions and 14 genes.
The model file names no subsystems; reactions are grouped by the subsystem or pathway that their identifiers have in BiGG, VMH, KEGG or MetaCyc, so a group may be only a fragment of its pathway.

1. Alanine racemase, EC 5.1.1.1
   L-Alanine <-> D-Alanine  (cytosol)
   Genes: MHIAMECG_00052 or MHIAMECG_02700 or MHIAMECG_03071 or MHIAMECG_03166

2. L-alanine transaminase, EC 2.6.1.2
   2-Oxoglutarate + L-Alanine <-> L-Glutamate + Pyruvate  (cytosol)
   Genes: MHIAMECG_01283

3. Aspartate transaminase, EC 2.6.1.1
   2-Oxoglutarate + L-Aspartate <-> L-Glutamate + Oxaloacetate  (cytosol)
   Genes: MHIAMECG_01463 or MHIAMECG_02828 or MHIAMECG_03758

4. L-asparaginase, EC 3.5.1.1, 3.5.1.38, 3.5.5.4
   L-Asparagine + H2O -> L-Aspartate + Ammonium  (periplasm)
   Genes: MHIAMECG_03350

5. L-asparaginase, EC 3.5.1.1, 3.5.1.38, 3.5.5.4
   L-Asparagine + H2O -> L-Aspartate + Ammonium  (cytosol)
   Genes: MHIAMECG_02956 or MHIAMECG_03350

6. Asparagine synthase (glutamine-hydrolysing), EC 6.3.5.4
   L-Aspartate + ATP + L-Glutamine + H2O -> AMP + L-Asparagine + L-Glutamate + H+ + Diphosphate  (cytosol)
   Genes: MHIAMECG_01579 or MHIAMECG_03838

7. L-aspartate oxidase, EC 1.4.3.16, 1.4.3.2
   L-Aspartate + H2O + O2 -> Hydrogen peroxide + Ammonium + Oxaloacetate  (cytosol)
   Genes: MHIAMECG_00298

8. L-aspartase, EC 4.3.1.1
   L-Aspartate -> Fumarate + Ammonium  (cytosol)
   Genes: MHIAMECG_02955

Subsystem: Alanine and Aspartate Metabolism